Pyrimidine metabolism in Polymorphum gilvum (strain LMG 25793 / CGMCC 1.9160 / SL003B-26A1)
Subsystem of Path2Models BMID000000141269, a genome-scale metabolic model of Polymorphum gilvum (strain LMG 25793 / CGMCC 1.9160 / SL003B-26A1). It holds 67 reactions and 82 genes.
The model assigns no subsystems; reactions are grouped by the KEGG pathway of their KEGG reaction, so a group may be only a fragment of its pathway. Arrows are two-way because the pipeline did not curate directions.

reaction | equation | compartment | EC | gene rule | PMID
ATP:UMP phosphotransferase | UDP + ADP ⇌ ATP + UMP(2-) | intracellular | 2.7.4.14, 2.7.4.22, 2.7.4.25, 2.7.4.4 | SL003B_2095 or SL003B_4185 or MetaCyc_GJ0L_2131_MONOMER or MetaCyc_GJ0L_4234_MONOMER | -
UMP:diphosphate phospho-alpha-D-ribosyltransferase | uracil + 5-phosphoribosyl diphosphate ⇌ diphosphate(3-) + UMP(2-) | intracellular | 2.4.2.9 | SL003B_3680 or MetaCyc_GJ0L_3726_MONOMER | -
Orotidine-5'-phosphate:diphosphate phospho-alpha-D-ribosyl-transferase | orotate + 5-phosphoribosyl diphosphate ⇌ diphosphate(3-) + orotidine 5'-phosphate(3-) | intracellular | 2.4.2.10 | SL003B_1898 or MetaCyc_GJ0L_1925_MONOMER | -
orotidine-5'-phosphate carboxy-lyase (UMP-forming) | H(+) + orotidine 5'-phosphate(3-) ⇌ CO(2) + UMP(2-) | intracellular | 4.1.1.23 | SL003B_0007 or MetaCyc_GJ0L_8_MONOMER | -
N-Carbamoyl-beta-alanine amidohydrolase | 2 H(+) + H2O + N-carbamoyl-beta-alaninate ⇌ CO(2) + beta-alanine zwitterion + NH4(+) | intracellular | 3.5.1.6 | - | -
CTP aminohydrolase | H(+) + H2O + CTP(3-) ⇌ UTP (3-) + NH4(+) | intracellular | 3.5.4.13 | SL003B_3254 | -
UTP:ammonia ligase (ADP-forming) | 2 H(+) + CTP(3-) + ADP + phosphate ⇌ UTP (3-) + NH4(+) + ATP | intracellular | 6.3.4.2 | SL003B_2188 | -
Cytidine aminohydrolase | H(+) + H2O + cytidine ⇌ NH4(+) + uridine | intracellular | 3.5.4.5 | SL003B_3688 or MetaCyc_GJ0L_3734_MONOMER | -
Cytosine aminohydrolase | H(+) + H2O + cytosine ⇌ NH4(+) + uracil | intracellular | 3.5.4.1 | SL003B_0794 or SL003B_2461 | -
dCTP aminohydrolase | H(+) + H2O + dCTP(3-) ⇌ NH4(+) + dUTP(3-) | intracellular | 3.5.4.13, 3.5.4.14 | SL003B_3254 or MetaCyc_GJ0L_884_MONOMER or MetaCyc_GJ0L_3298_MONOMER | -
dUTP nucleotidohydrolase | H2O + dUTP(3-) ⇌ H(+) + diphosphate(3-) + dUMP | intracellular | 3.6.1.19, 3.6.1.23 | SL003B_0044 or SL003B_0024 or MetaCyc_GJ0L_45_MONOMER | -
ATP:dUMP phosphotransferase | dUDP + ADP ⇌ dUMP + ATP | intracellular | 2.7.4.14, 2.7.4.22, 2.7.4.25, 2.7.4.4, 2.7.4.9, 2.7.4.- | SL003B_2280 | -
ATP:deoxyuridine 5'-phosphotransferase | H(+) + dUMP + ADP ⇌ ATP + 2'-deoxyuridine | intracellular | 2.7.1.21, 2.7.1.76 | SL003B_1212 or MetaCyc_GJ0L_1231_MONOMER | -
Deoxycytidine aminohydrolase | H(+) + H2O + 2'-deoxycytidine ⇌ NH4(+) + 2'-deoxyuridine | intracellular | 3.5.4.14, 3.5.4.5 | SL003B_3688 | -
deoxyuridine:orthophosphate 2-deoxy-D-ribosyltransferase | 2'-deoxyuridine + phosphate ⇌ uracil + 2-deoxy-alpha-D-ribose 1-phosphate(2-) | intracellular | 2.4.2.1, 2.4.2.2, 2.4.2.23, 2.4.2.4 | SL003B_3687 or SL003B_3685 or MetaCyc_GJ0L_3731_MONOMER | -
thymidine:phosphate deoxy-alpha-D-ribosyltransferase | thymidine + phosphate ⇌ thymine + 2-deoxy-alpha-D-ribose 1-phosphate(2-) | intracellular | 2.4.2.2, 2.4.2.4 | SL003B_3685 or MetaCyc_GJ0L_3731_MONOMER | -
5-Methylcytosine aminohydrolase | H(+) + H2O + 5-methylcytosine ⇌ NH4(+) + thymine | intracellular | 3.5.4.1 | SL003B_0794 or SL003B_2461 | -
5,6-Dihydrothymine:NADP+ oxidoreductase | H(+) + thymine + NADPH ⇌ NADP(+) + 5,6-dihydrothymine | intracellular | 1.3.1.2 | MetaCyc_GJ0L_759_MONOMER | -
5,6-Dihydrothymine amidohydrolase | H2O + 5,6-dihydrothymine ⇌ H(+) + 3-ureido-isobutyrate | intracellular | 3.5.2.2 | SL003B_2293 or MetaCyc_GJ0L_1339_MONOMER or MetaCyc_GJ0L_2293_MONOMER or MetaCyc_GJ0L_2328_MONOMER or MetaCyc_GJ0L_2330_MONOMER | -
NADPH:oxidized-thioredoxin oxidoreductase | H(+) + thioredoxin disulfide + NADPH ⇌ thioredoxin + NADP(+) | intracellular | 1.6.4.5, 1.8.1.9 | SL003B_1255 or MetaCyc_GJ0L_1274_MONOMER | -
5,6-Dihydrouracil:NADP+ oxidoreductase | H(+) + uracil + NADPH ⇌ NADP(+) + 5,6-dihydrouracil | intracellular | 1.3.1.1, 1.3.1.2 | - | -
5,6-Dihydrouracil amidohydrolase | H2O + 5,6-dihydrouracil ⇌ H(+) + N-carbamoyl-beta-alaninate | intracellular | 3.5.2.2 | SL003B_2293 or MetaCyc_GJ0L_1339_MONOMER or MetaCyc_GJ0L_2293_MONOMER or MetaCyc_GJ0L_2328_MONOMER or MetaCyc_GJ0L_2330_MONOMER | -
2'-Deoxyuridine 5'-diphosphate:oxidized-thioredoxin 2'-oxidoreductase | thioredoxin + UDP ⇌ thioredoxin disulfide + H2O + dUDP | intracellular | 1.17.4.1 | SL003B_1448 or SL003B_1449 or SL003B_2369 | -
ATP:dUDP phosphotransferase | H(+) + ATP + dUDP ⇌ dUTP(3-) + ADP | intracellular | 2.7.4.6 | SL003B_2387 or MetaCyc_GJ0L_2425_MONOMER | -
2'-Deoxycytidine diphosphate:oxidized-thioredoxin 2'-oxidoreductase | thioredoxin + CDP ⇌ thioredoxin disulfide + H2O + dCDP | intracellular | 1.17.4.1 | SL003B_1448 or SL003B_1449 or SL003B_2369 or MetaCyc_GJ0L_1469_MONOMER or MetaCyc_GJ0L_1470_MONOMER or MetaCyc_GJ0L_2407_MONOMER or MetaCyc_GJ0L_2408_MONOMER | -
ATP:dCDP phosphotransferase | H(+) + ATP + dCDP ⇌ dCTP(3-) + ADP | intracellular | 2.7.4.6 | SL003B_2387 or MetaCyc_GJ0L_2425_MONOMER | -
Deoxycytidine triphosphate:DNA deoxynucleotidyltransferase (DNA-directed) | diphosphate(3-) + DNA ⇌ dCTP(3-) + DNA | intracellular | 2.7.7.7 | SL003B_0002 or SL003B_0067 or SL003B_0081 or SL003B_0191 or SL003B_2091 or SL003B_2281 or SL003B_2391 or SL003B_2510 or SL003B_4256 | -
deoxythymidine triphosphate:DNA deoxynucleotidyltransferase (DNA-directed) | diphosphate(3-) + DNA ⇌ dTTP(3-) + DNA | intracellular | 2.7.7.7 | SL003B_0002 or SL003B_0067 or SL003B_0081 or SL003B_0191 or SL003B_2091 or SL003B_2281 or SL003B_2391 or SL003B_2510 or SL003B_4256 | -
ATP:dTDP phosphotransferase | H(+) + dTDP + ATP ⇌ dTTP(3-) + ADP | intracellular | 2.7.4.6 | SL003B_2387 | -
ATP:dCMP phosphotransferase | dCDP + ADP ⇌ dCMP(2-) + ATP | intracellular | 2.7.4.14, 2.7.4.25, 2.7.4.- | SL003B_4185 or MetaCyc_GJ0L_4234_MONOMER | -
2'-Deoxycytidine 5'-monophosphate phosphohydrolase | H2O + dCMP(2-) ⇌ 2'-deoxycytidine + phosphate | intracellular | 3.1.3.-, 3.1.3.5 | SL003B_2199 or SL003B_3098 | -
dCDP nucleotidohydrolase | H2O + dCDP ⇌ H(+) + dCMP(2-) + phosphate | intracellular | 3.6.1.12, 3.6.1.15, 3.6.1.19, 3.6.1.6, 3.6.1.9 | SL003B_4185 | -
uracil,FMNH2:oxygen oxidoreductase (uracil hydroxylating, ring-opening) | H(+) + (Z)-3-ureidoacrylate peracid + flavin mononucleotide ⇌ uracil + FMNH2 + dioxygen | intracellular | 1.14.99.46 | SL003B_1596 | -
uracil hydro-lyase (adding D-ribose 5-phosphate;pseudouridine-5'-phosphate-forming) | H2O + pseudouridine 5'-phosphate(2-) ⇌ uracil + D-ribose 5-phosphate | intracellular | 3.2.-.-, 4.2.1.70 | SL003B_1558 or MetaCyc_GJ0L_896_MONOMER or MetaCyc_GJ0L_1579_MONOMER | -
Uridine:phosphate alpha-D-ribosyltransferase | uridine + phosphate ⇌ uracil + alpha-D-ribose 1-phosphate(2-) | intracellular | 2.4.2.2, 2.4.2.3 | - | -
5,10-Methylenetetrahydrofolate:dUMP C-methyltransferase | (6R)-5,10-methylenetetrahydrofolate + dUMP ⇌ dTMP + dihydrofolate(2-) | intracellular | 2.1.1.45 | SL003B_1370 or MetaCyc_GJ0L_1390_MONOMER | -
ATP:dTMP phosphotransferase | dTDP + ADP ⇌ dTMP + ATP | intracellular | 2.7.4.12, 2.7.4.9 | SL003B_2280 or MetaCyc_GJ0L_2317_MONOMER | -
Thymidylate 5'-phosphohydrolase | H2O + dTMP ⇌ thymidine + phosphate | intracellular | 3.1.3.35, 3.1.3.5 | SL003B_2199 or SL003B_3098 | -
ATP:thymidine 5'-phosphotransferase | H(+) + dTMP + ADP ⇌ ATP + thymidine | intracellular | 2.7.1.21 | SL003B_1212 or MetaCyc_GJ0L_1231_MONOMER | -
UTP:RNA uridylyltransferase | diphosphate(3-) + A 3'-phosphopolynucleotide ⇌ UTP (3-) + A 3'-phosphopolynucleotide | intracellular | 2.7.7.48, 2.7.7.52, 2.7.7.6 | SL003B_1730 or SL003B_1731 or SL003B_1763 or SL003B_1900 | -
polyribonucleotide:phosphate uridylyltransferase | UDP + A 3'-phosphopolynucleotide ⇌ A 3'-phosphopolynucleotide + phosphate | intracellular | 2.7.7.8 | SL003B_4298 | -
CTP:RNA cytidylyltransferase (DNA-directed) | A 3'-phosphopolynucleotide + CTP(3-) ⇌ diphosphate(3-) + A 3'-phosphopolynucleotide | intracellular | 2.7.7.48, 2.7.7.6 | SL003B_1730 or SL003B_1731 or SL003B_1763 or SL003B_1900 | -
polyribonucleotide:phosphate cytidylyltransferase | CDP + A 3'-phosphopolynucleotide ⇌ A 3'-phosphopolynucleotide + phosphate | intracellular | 2.7.7.8 | SL003B_4298 | -
Uridine triphosphate pyrophosphohydrolase | H(+) + diphosphate(3-) + UMP(2-) ⇌ UTP (3-) + H2O | intracellular | 3.1.3.31, 3.1.4.1, 3.6.1.19, 3.6.1.23, 3.6.1.8, 3.6.1.9 | SL003B_2297 or SL003B_0024 | -
ATP:UDP phosphotransferase | H(+) + UDP + ATP ⇌ UTP (3-) + ADP | intracellular | 2.7.4.6 | SL003B_2387 or MetaCyc_GJ0L_2425_MONOMER | -
UTP:L-glutamine amido-ligase (ADP-forming) | 2 H(+) + CTP(3-) + ADP + L-glutamate + phosphate ⇌ UTP (3-) + H2O + ATP + L-glutamine zwitterion | intracellular | 6.3.4.2 | SL003B_2188 or MetaCyc_GJ0L_2224_MONOMER | -
hydrogen-carbonate:L-glutamine amido-ligase (ADP-forming, carbamate-phosphorylating) | H2O + 2 ATP + L-glutamine zwitterion + bicarbonate ⇌ 2 H(+) + carbamoyl phosphate(2-) + 2 ADP + L-glutamate + phosphate | intracellular | 6.3.5.5 | SL003B_1259 or SL003B_1263 or MetaCyc_GJ0L_189_MONOMER or MetaCyc_GJ0L_1278_MONOMER or MetaCyc_GJ0L_1282_MONOMER | -
carbamoyl-phosphate:L-aspartate carbamoyltransferase | H(+) + N-carbamoyl-L-aspartate(2-) + phosphate ⇌ carbamoyl phosphate(2-) + L-aspartate(1-) | intracellular | 2.1.3.2 | SL003B_1850 or MetaCyc_GJ0L_1877_MONOMER | -
UTP phosphohydrolase | H(+) + H(+) + UDP + phosphate ⇌ UTP (3-) + H2O | intracellular | 3.1.3.31, 3.1.3.8, 3.6.1.15, 3.6.1.28, 3.6.1.3, 3.6.1.39, 3.6.1.5, 3.6.1.6, 3.6.1.9, 3.6.3.44, 3.6.4.1, 3.6.4.12, 3.6.4.13, 3.6.4.2, 3.6.4.8, 3.6.4.9 | MetaCyc_GJ0L_25_MONOMER | -
CTP diphosphohydrolase (diphosphate-forming) | H2O + CTP(3-) ⇌ H(+) + diphosphate(3-) + CMP | intracellular | 3.6.1.-, 3.6.1.19, 3.6.1.8 | SL003B_2297 | -
Uridine 5'-monophosphate phosphohydrolase | H2O + UMP(2-) ⇌ uridine + phosphate | intracellular | 3.1.3.1, 3.1.3.2, 3.1.3.25, 3.1.3.31, 3.1.3.5, 3.1.4.16 | SL003B_2199 or SL003B_3098 | -
ATP:uridine 5'-phosphotransferase | H(+) + ADP + UMP(2-) ⇌ uridine + ATP | intracellular | 2.7.1.48 | - | -
GTP:uridine 5'-phosphotransferase | H(+) + uridine + GTP ⇌ H(+) + GDP(2-) + UMP(2-) | intracellular | 2.7.1.48 | - | -
GTP:cytidine 5'-phosphotransferase | H(+) + cytidine + GTP ⇌ H(+) + GDP(2-) + CMP | intracellular | 2.7.1.-, 2.7.1.48 | - | -
UDP-glucose glucophosphohydrolase | H2O + UDP-D-glucose(2-) ⇌ 2 H(+) + UMP(2-) + alpha-D-glucose 1-phosphate(2-) | intracellular | 3.6.1.45, 3.6.1.8, 3.6.1.9 | SL003B_2297 | -
UDP phosphohydrolase | UDP + H2O ⇌ H(+) + UMP(2-) + phosphate | intracellular | 3.1.3.31, 3.6.1.15, 3.6.1.22, 3.6.1.42, 3.6.1.5, 3.6.1.6, 3.6.1.9, 3.6.4.9 | - | -
(S)-dihydroorotate:fumarate oxidoreductase | orotate + succinate(2-) ⇌ (S)-dihydroorotate + fumarate(2-) | intracellular | 1.3.98.1 | SL003B_3263 or MetaCyc_GJ0L_759_MONOMER or MetaCyc_GJ0L_3307_MONOMER | -
(S)-dihydroorotate amidohydrolase | H2O + (S)-dihydroorotate ⇌ H(+) + N-carbamoyl-L-aspartate(2-) | intracellular | 3.5.2.3 | SL003B_1849 or SL003B_3330 or MetaCyc_GJ0L_3375_MONOMER | -
(S)-dihydroorotate:quinone oxidoreductase | orotate + a quinol ⇌ a quinone + (S)-dihydroorotate | intracellular | 1.3.5.2 | SL003B_3263 | -
(S)-dihydroorotate:NAD+ oxidoreductase | H(+) + NADH(2-) + orotate ⇌ (S)-dihydroorotate + NAD(+) | intracellular | 1.3.1.14, 1.3.3.2, 1.3.99.11 | SL003B_3263 or MetaCyc_GJ0L_759_MONOMER or MetaCyc_GJ0L_3307_MONOMER | -
Cytidine-5'-monophosphate phosphohydrolase | H2O + CMP ⇌ cytidine + phosphate | intracellular | 3.1.3.1, 3.1.3.2, 3.1.3.5 | SL003B_2199 or SL003B_3098 | -
ATP:cytidine 5'-phosphotransferase | H(+) + CMP + ADP ⇌ ATP + cytidine | intracellular | 2.7.1.-, 2.7.1.48, 2.7.1.76 | - | -
ATP:pseudouridine 5'-phosphotransferase | H(+) + pseudouridine 5'-phosphate(2-) + ADP ⇌ ATP + pseudouridine | intracellular | 2.7.1.83 | MetaCyc_GJ0L_1579_MONOMER | -
ATP:CDP phosphotransferase | H(+) + CDP + ATP ⇌ CTP(3-) + ADP | intracellular | 2.7.4.3, 2.7.4.6 | SL003B_2387 or MetaCyc_GJ0L_2425_MONOMER | -
CTP phosphohydrolase | H2O + CTP(3-) ⇌ H(+) + CDP + phosphate | intracellular | 3.1.3.2, 3.1.3.8, 3.1.4.16, 3.1.4.37, 3.6.1.15, 3.6.1.28, 3.6.1.3, 3.6.1.5, 3.6.1.6, 3.6.1.9, 3.6.3.44, 3.6.4.1, 3.6.4.12, 3.6.4.13, 3.6.4.2, 3.6.4.8, 3.6.4.9 | MetaCyc_GJ0L_25_MONOMER | -
ATP:CMP phosphotransferase | CDP + ADP ⇌ ATP + CMP | intracellular | 2.7.4.14, 2.7.4.25, 2.7.4.3 | SL003B_4185 or MetaCyc_GJ0L_4234_MONOMER | -
CDP phosphohydrolase | H2O + CDP ⇌ H(+) + CMP + phosphate | intracellular | 3.1.3.2, 3.1.3.31, 3.1.4.16, 3.1.4.37, 3.6.1.15, 3.6.1.5, 3.6.1.6, 3.6.1.9, 3.6.4.9 | - | -